Purine catabolism in Salmonella enterica subsp enterica serovar Typhimurium str STm9
Subsystem of AGORA2 Salmonella enterica subsp enterica serovar Typhimurium str STm9, a genome-scale metabolic model of Salmonella enterica subsp enterica serovar Typhimurium str STm9, version 2.01. It holds 17 reactions and 23 genes.

1. 5aizc decarboxylase, EC 4.1.1.21
   5-amino-1-(5-phospho-D-ribosyl)imidazole-4-carboxylate + proton => 5-amino-1-(5-phospho-D-ribosyl)imidazole + Carbon dioxide  (cytosol)
   Genes: (B577_RS35990 and B577_RS35995) or B577_RS35995 or B577_RS35990

2. 5-Hydroxyisourate amidohydrolase
   5-Hydroxyisourate + Water <=> 5-Hydroxy-2-oxo-4-ureido-2,5-dihydro-1H-imidazole-5-carboxylate + proton  (cytosol)
   Genes: WP_000459930.1 or B577_RS44965 or WP_000126580.1

3. Adenosine Deaminase, EC 3.5.4.4
   Adenosine + Water + proton => Inosine + Ammonium  (cytosol)
   Genes: WP_000565569.1 or B577_RS30725

4. Purine-Nucleoside Phosphorylase (Inosine), EC 2.4.2.1, 2.4.2.15
   Inosine + hydrogenphosphate <=> Hypoxanthine + alpha-D-Ribose 1-phosphate  (cytosol)
   Genes: B577_RS33575 or B577_RS37715 or (WP_000224870.1 or WP_001119761.1)

5. Purine-Nucleoside Phosphorylase (Deoxyinosine), EC 2.4.2.1, 2.4.2.4
   Deoxyinosine + hydrogenphosphate <=> 2-Deoxy-D-ribose 1-phosphate + Hypoxanthine  (cytosol)
   Genes: B577_RS33575 or B577_RS37715 or (WP_001119761.1 or WP_000224870.1)

6. Purine-Nucleoside Phosphorylase (Deoxyadenosine), EC 2.4.2.1
   2-deoxyadenosine + hydrogenphosphate <=> 2-Deoxy-D-ribose 1-phosphate + Adenine  (cytosol)
   Genes: B577_RS33575 or B577_RS37715 or (WP_000224870.1 or WP_001119761.1)

7. Purine-Nucleoside Phosphorylase (Deoxyguanosine), EC 2.4.2.1, 2.4.2.4
   Deoxyguanosine + hydrogenphosphate <=> 2-Deoxy-D-ribose 1-phosphate + Guanine  (cytosol)
   Genes: B577_RS33575 or B577_RS37715 or (WP_001119761.1 or WP_000224870.1)

8. Guanine Deaminase, EC 3.5.4.3
   Guanine + Water + proton => Ammonium + Xanthine  (cytosol)
   Genes: WP_000565569.1 or B577_RS30725

9. Xanthine phosphoribosyltransferase, reversible, EC 2.4.2.22, 2.4.2.8
   Diphosphate + Xanthosine 5-phosphate <=> 5-Phospho-alpha-D-ribose 1-diphosphate + Xanthine  (cytosol)
   Genes: B577_RS43810 or B577_RS43005 or WP_001292018.1

10. Purine-Nucleoside Phosphorylase (Guanosine), EC 2.4.2.1, 2.4.2.15
   Guanosine + hydrogenphosphate <=> Guanine + alpha-D-Ribose 1-phosphate  (cytosol)
   Genes: B577_RS33575 or B577_RS37715 or (WP_000224870.1 or WP_001119761.1)

11. Purine nucleoside:orthophosphate ribosyltransferase
   Nebularine + hydrogenphosphate <=> Purine + alpha-D-Ribose 1-phosphate  (cytosol)
   Genes: WP_001119761.1 or WP_000224870.1

12. adenosine hydrolase, EC 3.2.2.8
   Adenosine + Water => Adenine + D-ribose  (cytosol)
   Genes: B577_RS33965

13. allantoinase, EC 3.5.2.5
   Allantoin + Water => allantoate + proton  (cytosol)
   Genes: B577_RS36045

14. Allantoate amidinohydrolase, EC 3.5.3.4
   allantoate + Water <=> (-)-Ureidoglycolate + Urea  (cytosol)
   Genes: WP_000195682.1

15. ureidoglycolate dehydrogenase, EC 1.1.1.154
   Nicotinamide adenine dinucleotide + (-)-Ureidoglycolate => proton + Nicotinamide adenine dinucleotide - reduced + Oxalureate  (cytosol)
   Genes: (B577_RS36020 or WP_000703934.1 or WP_000104231.1) or (WP_000104231.1 or WP_000703934.1 or B577_RS36020)

16. (S)-urdglyc[c]:nad[c]P+ oxidoreductase, EC 1.1.1.154
   Nicotinamide adenine dinucleotide phosphate + (-)-Ureidoglycolate <=> proton + Nicotinamide adenine dinucleotide phosphate - reduced + Oxalureate  (cytosol)
   Genes: (WP_000703934.1 or B577_RS36020 or WP_000104231.1) or (WP_000104231.1 or B577_RS36020 or WP_000703934.1)

17. 5-Nucleotidase (IMP), EC 3.1.3.5, 3.1.3.99
   Water + IMP => Inosine + hydrogenphosphate  (cytosol)
   Genes: B577_RS36185 or B577_RS33885 or B577_RS34355